# Nucleotide metabolism - Mycolicibacterium neoaurum VKM Ac-1815D
KEGG pathway mne01232
Organism: Mycolicibacterium neoaurum VKM Ac-1815D (Prokaryotes > Bacteria > Actinomycetota > Mycolicibacterium)
Genes are placed on KEGG's reference pathway by orthology. The organism may not use every step.
Class: Pathway map

[Deoxyribonucleotide biosynthesis, ADP/GDP/CDP/UDP => dATP/dGTP/dCTP/dUTP (module M00053, complete in this genome)]
1) ADP => dADP. dADP + Thioredoxin disulfide + H2O <=> Thioredoxin + ADP (R02017, EC 1.17.4.1). Catalysed by ribonucleoside-diphosphate reductase alpha chain: D174_10240; ribonucleoside-diphosphate reductase beta chain: D174_10310.
2) dADP <=> dATP. ATP + dADP <=> ADP + dATP (R01137, EC 2.7.4.6). Catalysed by nucleoside-diphosphate kinase: D174_19175.
3) New starting compound: GDP => dGDP. dGDP + Thioredoxin disulfide + H2O <=> GDP + Thioredoxin (R02019, EC 1.17.4.1). Catalysed by ribonucleoside-diphosphate reductase alpha chain: D174_10240; ribonucleoside-diphosphate reductase beta chain: D174_10310.
4) dGDP <=> dGTP. ATP + dGDP <=> ADP + dGTP (R01857, EC 2.7.4.6). Catalysed by nucleoside-diphosphate kinase: D174_19175.
5) New starting compound: CDP => dCDP. dCDP + Thioredoxin disulfide + H2O <=> Thioredoxin + CDP (R02024, EC 1.17.4.1). Catalysed by ribonucleoside-diphosphate reductase alpha chain: D174_10240; ribonucleoside-diphosphate reductase beta chain: D174_10310.
6) dCDP <=> dCTP. ATP + dCDP <=> ADP + dCTP (R02326, EC 2.7.4.6). Catalysed by nucleoside-diphosphate kinase: D174_19175.
7) New starting compound: UDP <=> dUDP. dUDP + Thioredoxin disulfide + H2O <=> Thioredoxin + UDP (R02018, EC 1.17.4.1). Catalysed by ribonucleoside-diphosphate reductase alpha chain: D174_10240; ribonucleoside-diphosphate reductase beta chain: D174_10310.
8) dUDP <=> dUTP. ATP + dUDP <=> ADP + dUTP (R02331, EC 2.7.4.6). Catalysed by nucleoside-diphosphate kinase: D174_19175.

[Pyrimidine deoxyribonucleotide biosynthesis, UDP => dTTP (module M00938, complete in this genome)]
1) UDP <=> dUDP. Reaction R02018 (D174_10240, D174_10310), as in step 7 of module M00053.
2) dUDP <=> dUTP. Reaction R02331 (D174_19175), as in step 8 of module M00053.
3) dUTP => dUMP. dUTP + H2O <=> dUMP + Diphosphate (R02100, EC 3.6.1.23). Catalysed by dUTP diphosphatase: D174_12090.
4) dUMP => dTMP. dUMP + 5,10-Methylenetetrahydrofolate <=> Dihydrofolate + dTMP (R02101, EC 2.1.1.45). Catalysed by thymidylate synthase: D174_11685.
5) dTMP => dTDP. ATP + dTMP <=> ADP + dTDP (R02094, EC 2.7.4.9). Catalysed by dTMP kinase: D174_08505.
6) dTDP <=> dTTP. ATP + dTDP <=> ADP + dTTP (R02093, EC 2.7.4.6). Catalysed by nucleoside-diphosphate kinase: D174_19175.

[Guanine ribonucleotide biosynthesis, IMP => GDP,GTP (module M00050, complete in this genome)]
1) IMP => Xanthosine 5'-phosphate. IMP + NAD+ + H2O <=> Xanthosine 5'-phosphate + NADH + H+ (R01130, EC 1.1.1.205). Catalysed by IMP dehydrogenase: D174_07505, D174_07510.
2) Xanthosine 5'-phosphate => GMP. ATP + Xanthosine 5'-phosphate + Ammonia <=> AMP + Diphosphate + GMP (R01230, EC 6.3.5.2). Catalysed by GMP synthase (glutamine-hydrolysing): D174_07540. Alternatively: ATP + Xanthosine 5'-phosphate + L-Glutamine + H2O <=> AMP + Diphosphate + GMP + L-Glutamate (R01231, EC 6.3.5.2). Catalysed by GMP synthase (glutamine-hydrolysing): D174_07540.
3) GMP <=> GDP. ATP + GMP <=> ADP + GDP (R00332, EC 2.7.4.8). Catalysed by guanylate kinase: D174_12965.
4) GDP <=> GTP. ATP + GDP <=> ADP + GTP (R00330, EC 2.7.4.6). Catalysed by nucleoside-diphosphate kinase: D174_19175.

[Pyrimidine ribonucleotide biosynthesis, UMP => UDP/UTP,CDP/CTP (module M00052, complete in this genome)]
1) UMP <=> UDP. ATP + UMP <=> ADP + UDP (R00158, EC 2.7.4.22). Catalysed by uridylate kinase: pyrH (D174_11240).
2) UDP <=> UTP. ATP + UDP <=> ADP + UTP (R00156, EC 2.7.4.6). Catalysed by nucleoside-diphosphate kinase: D174_19175.
3) UTP => CTP. ATP + UTP + Ammonia <=> ADP + Orthophosphate + CTP (R00571, EC 6.3.4.2). Catalysed by CTP synthase: D174_17090. Alternatively: ATP + UTP + L-Glutamine + H2O <=> ADP + Orthophosphate + CTP + L-Glutamate (R00573, EC 6.3.4.2). Catalysed by CTP synthase: D174_17090.
4) CTP <=> CDP. ATP + CDP <=> ADP + CTP (R00570, EC 2.7.4.6). Catalysed by nucleoside-diphosphate kinase: D174_19175.

[Adenine ribonucleotide degradation, AMP => Urate (module M00958, complete in this genome)]
1) AMP => IMP. Reaction R00181. No gene is listed for this step.
2) IMP => Inosine. IMP + H2O <=> Inosine + Orthophosphate (R01126, EC 3.1.3.5). Catalysed by 5'-nucleotidase: D174_14880.
3) From the substrate of step 1: AMP => Adenosine. AMP + H2O <=> Adenosine + Orthophosphate (R00183, EC 3.1.3.5). Catalysed by 5'-nucleotidase: D174_14880.
4) Adenosine => Inosine. Adenosine + H2O <=> Inosine + Ammonia (R01560, EC 3.5.4.4). Catalysed by adenosine deaminase: D174_07975; purine-nucleoside/S-methyl-5'-thioadenosine phosphorylase / adenosine deaminase: D174_17760.
5) Inosine <=> Hypoxanthine. Inosine + Orthophosphate <=> Hypoxanthine + alpha-D-Ribose 1-phosphate (R01863, EC 2.4.2.1). Catalysed by purine-nucleoside phosphorylase: D174_08025; purine-nucleoside/S-methyl-5'-thioadenosine phosphorylase / adenosine deaminase: D174_17760; purine/pyrimidine-nucleoside phosphorylase: D174_06025.
6) Hypoxanthine => Xanthine. Hypoxanthine + NAD+ + H2O <=> Xanthine + NADH + H+ (R01768, EC 1.17.1.4). Catalysed by xanthine dehydrogenase YagR molybdenum-binding subunit: D174_10340; xanthine dehydrogenase YagS FAD-binding subunit: D174_10350; xanthine dehydrogenase YagT iron-sulfur-binding subunit: D174_10345.
7) Xanthine => Urate. Xanthine + NAD+ + H2O <=> Urate + NADH + H+ (R02103, EC 1.17.1.4). Catalysed by xanthine dehydrogenase YagR molybdenum-binding subunit: D174_10340; xanthine dehydrogenase YagS FAD-binding subunit: D174_10350; xanthine dehydrogenase YagT iron-sulfur-binding subunit: D174_10345.

[Adenine ribonucleotide biosynthesis, IMP => ADP,ATP (module M00049, complete in this genome)]
1) IMP => N6-(1,2-Dicarboxyethyl)-AMP. GTP + IMP + L-Aspartate <=> GDP + Orthophosphate + N6-(1,2-Dicarboxyethyl)-AMP (R01135, EC 6.3.4.4). Catalysed by adenylosuccinate synthase: D174_04600.
2) N6-(1,2-Dicarboxyethyl)-AMP => AMP. N6-(1,2-Dicarboxyethyl)-AMP <=> Fumarate + AMP (R01083, EC 4.3.2.2). Catalysed by adenylosuccinate lyase: D174_23785.
3) AMP <=> ADP. ATP + AMP <=> 2 ADP (R00127, EC 2.7.4.3). Catalysed by adenylate kinase: D174_06940.
4) ADP <=> ATP. ATP + NDP <=> ADP + Nucleoside triphosphate (R00331, EC 2.7.4.6). Catalysed by nucleoside-diphosphate kinase: D174_19175.

[Guanine ribonucleotide degradation, GMP => Urate (module M00959, complete in this genome)]
1) GMP => Guanosine. GMP + H2O <=> Guanosine + Orthophosphate (R01227, EC 3.1.3.5). Catalysed by 5'-nucleotidase: D174_14880.
2) Guanosine <=> Guanine. Guanosine + Orthophosphate <=> Guanine + alpha-D-Ribose 1-phosphate (R02147, EC 2.4.2.1). Catalysed by purine-nucleoside phosphorylase: D174_08025; purine-nucleoside/S-methyl-5'-thioadenosine phosphorylase / adenosine deaminase: D174_17760; purine/pyrimidine-nucleoside phosphorylase: D174_06025.
3) Guanine => Xanthine. Guanine + H2O <=> Xanthine + Ammonia (R01676, EC 3.5.4.3). Catalysed by guanine deaminase: D174_24585.
4) Xanthine => Urate. Reaction R02103 (D174_10340, D174_10350, D174_10345), as in step 7 of module M00958.

[Further reactions]
- Adenine <=> AMP. AMP + Diphosphate <=> Adenine + 5-Phospho-alpha-D-ribose 1-diphosphate (R00190, EC 2.4.2.7). Catalysed by adenine phosphoribosyltransferase: D174_12570.
- Hypoxanthine => IMP. IMP + Diphosphate <=> Hypoxanthine + 5-Phospho-alpha-D-ribose 1-diphosphate (R01132, EC 2.4.2.8). Catalysed by hypoxanthine phosphoribosyltransferase: D174_25055.
- GMP => IMP. IMP + Ammonia + NADP+ <=> GMP + NADPH + H+ (R01134, EC 1.7.1.7). Catalysed by GMP reductase: D174_15775.
- dGTP => Deoxyguanosine. dGTP + H2O <=> Deoxyguanosine + Triphosphate (R01856, EC 3.1.5.1). Catalysed by dGTPase: D174_18660.
- dGMP => Deoxyguanosine. dGMP + H2O <=> Deoxyguanosine + Orthophosphate (R01968, EC 3.1.3.5). Catalysed by 5'-nucleotidase: D174_14880.
- Deoxyguanosine <=> Guanine. Deoxyguanosine + Orthophosphate <=> Guanine + 2-Deoxy-D-ribose 1-phosphate (R01969, EC 2.4.2.1). Catalysed by purine-nucleoside phosphorylase: D174_08025.
- Guanine => GMP. GMP + Diphosphate <=> Guanine + 5-Phospho-alpha-D-ribose 1-diphosphate (R01229, EC 2.4.2.8). Catalysed by hypoxanthine phosphoribosyltransferase: D174_25055.
- dGMP <=> dGDP. ATP + dGMP <=> ADP + dGDP (R02090, EC 2.7.4.8). Catalysed by guanylate kinase: D174_12965.
- Cytosine => Uracil. Cytosine + H2O <=> Uracil + Ammonia (R00974, EC 3.5.4.1). Catalysed by cytosine/creatinine deaminase: D174_19535.
- Uracil => UMP. UMP + Diphosphate <=> Uracil + 5-Phospho-alpha-D-ribose 1-diphosphate (R00966, EC 2.4.2.9). Catalysed by uracil phosphoribosyltransferase: D174_07535, D174_07995; pyrimidine operon attenuation protein / uracil phosphoribosyltransferase: D174_12925.
- UMP => Uridine. UMP + H2O <=> Uridine + Orthophosphate (R00963, EC 3.1.3.5). Catalysed by 5'-nucleotidase: D174_14880.
- Uridine <=> Uracil. Uridine + Orthophosphate <=> Uracil + alpha-D-Ribose 1-phosphate (R01876, EC 2.4.2.2). Catalysed by purine/pyrimidine-nucleoside phosphorylase: D174_06025.
- CMP => Cytidine. CMP + H2O <=> Cytidine + Orthophosphate (R00511, EC 3.1.3.5). Catalysed by 5'-nucleotidase: D174_14880.
- CMP <=> CDP. ATP + CMP <=> ADP + CDP (R00512, EC 2.7.4.25). Catalysed by CMP/dCMP kinase: D174_17055.
- Cytidine => Uridine. Cytidine + H2O <=> Uridine + Ammonia (R01878, EC 3.5.4.5). Catalysed by cytidine deaminase: D174_07965.
- Cytidine <=> Cytosine. Cytidine + Orthophosphate <=> Cytosine + alpha-D-Ribose 1-phosphate (R02296, EC 2.4.2.2). Catalysed by purine/pyrimidine-nucleoside phosphorylase: D174_06025.
- dUMP => dUDP. ATP + dUMP <=> ADP + dUDP (R02098, EC 2.7.4.9). Catalysed by dTMP kinase: D174_08505.
- dUMP => Deoxyuridine. dUMP + H2O <=> Deoxyuridine + Orthophosphate (R02102, EC 3.1.3.5). Catalysed by 5'-nucleotidase: D174_14880.
- dCMP => Deoxycytidine. dCMP + H2O <=> Deoxycytidine + Orthophosphate (R01664, EC 3.1.3.5). Catalysed by 5'-nucleotidase: D174_14880.
- dCMP <=> dCDP. ATP + dCMP <=> ADP + dCDP (R01665, EC 2.7.4.25). Catalysed by CMP/dCMP kinase: D174_17055.
- Deoxycytidine => Deoxyuridine. Deoxycytidine + H2O <=> Deoxyuridine + Ammonia (R02485, EC 3.5.4.5). Catalysed by cytidine deaminase: D174_07965.
- dCTP => dUTP. dCTP + H2O <=> dUTP + Ammonia (R02325, EC 3.5.4.13). Catalysed by dCTP deaminase: D174_04285.
- dTMP => Thymidine. dTMP + H2O <=> Thymidine + Orthophosphate (R01569, EC 3.1.3.5). Catalysed by 5'-nucleotidase: D174_14880.
- Thymidine <=> Thymine. Thymidine + Orthophosphate <=> Thymine + 2-Deoxy-D-ribose 1-phosphate (R01570, EC 2.4.2.2, 2.4.2.4). Catalysed by thymidine phosphorylase: D174_07970; purine/pyrimidine-nucleoside phosphorylase: D174_06025.
- dTTP => dTMP. dTTP + H2O <=> dTMP + Diphosphate (R11323, EC 3.6.1.9, 3.6.1.-). Catalysed by nucleoside triphosphate diphosphatase: D174_22080; nucleoside triphosphate pyrophosphatase: D174_08255.
- Inosine => Hypoxanthine. Inosine + H2O <=> Hypoxanthine + D-Ribose (R01770, EC 3.2.2.1). Catalysed by purine nucleosidase: D174_07585.
- Adenosine <=> AMP. ATP + Adenosine <=> ADP + AMP (R00185, EC 2.7.1.20). Catalysed by adenosine kinase: D174_17990.
- Adenosine => Adenine. Adenosine + H2O <=> Adenine + D-Ribose (R01245, EC 3.2.2.1). Catalysed by purine nucleosidase: D174_07585.
- Adenosine <=> Adenine. Adenosine + Orthophosphate <=> Adenine + alpha-D-Ribose 1-phosphate (R01561, EC 2.4.2.1). Catalysed by purine-nucleoside phosphorylase: D174_08025; purine-nucleoside/S-methyl-5'-thioadenosine phosphorylase / adenosine deaminase: D174_17760; purine/pyrimidine-nucleoside phosphorylase: D174_06025.
- Xanthine => Xanthosine 5'-phosphate. Xanthosine 5'-phosphate + Diphosphate <=> Xanthine + 5-Phospho-alpha-D-ribose 1-diphosphate (R02142, EC 2.4.2.8). Catalysed by hypoxanthine phosphoribosyltransferase: D174_25055.
- Xanthosine 5'-phosphate => Xanthosine. Xanthosine 5'-phosphate + H2O <=> Xanthosine + Orthophosphate (R02719, EC 3.1.3.5). Catalysed by 5'-nucleotidase: D174_14880.
- Xanthosine => Xanthine. Xanthosine + H2O <=> Xanthine + D-Ribose (R02143, EC 3.2.2.1). Catalysed by purine nucleosidase: D174_07585.
- Xanthosine <=> Xanthine. Xanthosine + Orthophosphate <=> Xanthine + alpha-D-Ribose 1-phosphate (R02297, EC 2.4.2.1). Catalysed by purine-nucleoside phosphorylase: D174_08025; purine/pyrimidine-nucleoside phosphorylase: D174_06025.
- ATP => AMP. ATP + H2O <=> AMP + Diphosphate (R00087, EC 3.6.1.9). Catalysed by nucleoside triphosphate diphosphatase: D174_22080.
- GTP => GMP. GTP + H2O <=> GMP + Diphosphate (R00426, EC 3.6.1.9). Catalysed by nucleoside triphosphate diphosphatase: D174_22080.
- UTP => UMP. UTP + H2O <=> UMP + Diphosphate (R00662, EC 3.6.1.9, 3.6.1.-). Catalysed by nucleoside triphosphate diphosphatase: D174_22080; nucleoside triphosphate pyrophosphatase: D174_08255.
- CTP => CMP. CTP + H2O <=> CMP + Diphosphate (R00515, EC 3.6.1.9, 3.6.1.-). Catalysed by nucleoside triphosphate diphosphatase: D174_22080; nucleoside triphosphate pyrophosphatase: D174_08255.
- Guanosine => Guanine. Guanosine + H2O <=> Guanine + D-Ribose (R01677, EC 3.2.2.1). Catalysed by purine nucleosidase: D174_07585.
- XTP => Xanthosine 5'-phosphate. XTP + H2O <=> Xanthosine 5'-phosphate + Diphosphate (R02720, EC 3.6.1.66). Catalysed by XTP/dITP diphosphohydrolase: D174_19995.
- dIDP <=> dITP. ATP + dIDP <=> ADP + dITP (R03530, EC 2.7.4.6). Catalysed by nucleoside-diphosphate kinase: D174_19175.
- dITP => 2'-Deoxyinosine 5'-phosphate. dITP + H2O <=> 2'-Deoxyinosine 5'-phosphate + Diphosphate (R03531, EC 3.6.1.66). Catalysed by XTP/dITP diphosphohydrolase: D174_19995.
- 2'-Deoxyinosine 5'-phosphate => Deoxyinosine. 2'-Deoxyinosine 5'-phosphate + H2O <=> Deoxyinosine + Orthophosphate (R12958, EC 3.1.3.5). Catalysed by 5'-nucleotidase: D174_14880.
- Deoxyinosine <=> Hypoxanthine. Deoxyinosine + Orthophosphate <=> Hypoxanthine + 2-Deoxy-D-ribose 1-phosphate (R02748, EC 2.4.2.1). Catalysed by purine-nucleoside phosphorylase: D174_08025.
- IDP <=> ITP. ATP + IDP <=> ADP + ITP (R00722, EC 2.7.4.6). Catalysed by nucleoside-diphosphate kinase: D174_19175.
- dAMP <=> dADP. ATP + dAMP <=> ADP + dADP (R01547, EC 2.7.4.3). Catalysed by adenylate kinase: D174_06940.
- dAMP => Deoxyadenosine. dAMP + H2O <=> Deoxyadenosine + Orthophosphate (R02088, EC 3.1.3.5). Catalysed by 5'-nucleotidase: D174_14880.
- Deoxyadenosine => Deoxyinosine. Deoxyadenosine + H2O <=> Deoxyinosine + Ammonia (R02556, EC 3.5.4.4). Catalysed by adenosine deaminase: D174_07975.
- Deoxyadenosine <=> Adenine. Deoxyadenosine + Orthophosphate <=> Adenine + 2-Deoxy-D-ribose 1-phosphate (R02557, EC 2.4.2.1). Catalysed by purine-nucleoside phosphorylase: D174_08025.

[Modules complete in this genome]
- Adenine ribonucleotide biosynthesis, IMP => ADP,ATP (M00049)
- Guanine ribonucleotide biosynthesis, IMP => GDP,GTP (M00050)
- Pyrimidine ribonucleotide biosynthesis, UMP => UDP/UTP,CDP/CTP (M00052)
- Deoxyribonucleotide biosynthesis, ADP/GDP/CDP/UDP => dATP/dGTP/dCTP/dUTP (M00053)
- Pyrimidine deoxyribonucleotide biosynthesis, UDP => dTTP (M00938)
- Guanine ribonucleotide degradation, GMP => Urate (M00959)
- Adenine ribonucleotide degradation, AMP => Urate (M00958)
